One subsystem of Path2Models BMID000000140400, a genome-scale metabolic model of Eubacterium limosum (strain KIST612): 18 reactions and 21 genes.
The model assigns no subsystems; reactions are grouped by the KEGG pathway of their KEGG reaction, so a group may be only a fragment of its pathway. Arrows are two-way because the pipeline did not curate directions.

- H(+) + hydrogen peroxide + Iminoaspartate <-> dioxygen + L-aspartate(1-) in the intracellular. L-aspartate:oxygen oxidoreductase (EC 1.4.3.16), encoded by ELI_3094 or MetaCyc_GH0C_3090_MONOMER. KEGG R00481.
- H(+) + H(+) + Iminoaspartate + NADPH <-> L-aspartate(1-) + NADP(+) in the intracellular. L-aspartate:NADP+ oxidoreductase (deaminating) (EC 1.4.1.21), encoded by ELI_3094. KEGG R07407.
- H(+) + H(+) + NADH(2-) + Iminoaspartate <-> L-aspartate(1-) + NAD(+) in the intracellular. L-aspartate:NAD+ oxidoreductase (deaminating) (EC 1.4.1.21), encoded by ELI_3094. KEGG R07410.
- H2O + ATP + deamido-NAD(2-) + L-glutamine zwitterion <-> H(+) + diphosphate(3-) + AMP + NAD(+) + L-glutamate in the intracellular. Deamido-NAD+:L-glutamine amido-ligase (AMP-forming) (EC 6.3.1.5, 6.3.5.1), encoded by ELI_4098 or MetaCyc_GH0C_4159_MONOMER. KEGG R00257.
- H2O + NAD(+) <-> 2 H(+) + AMP + beta-nicotinamide D-ribonucleotide in the intracellular. NAD+ phosphohydrolase (EC 3.6.1.22, 3.6.1.9, 6.5.1.2), encoded by ELI_0971 or MetaCyc_GH0C_848_MONOMER. KEGG R00103.
- H(+) + ATP + beta-nicotinamide D-ribonucleotide <-> diphosphate(3-) + NAD(+) in the intracellular. ATP:nicotinamide-nucleotide adenylyltransferase (EC 2.7.7.1, 2.7.7.18), encoded by ELI_1686. KEGG R00137.
- H(+) + NADP(+) + ADP <-> ATP + NAD(+) in the intracellular. ATP:NAD+ 2'-phosphotransferase (EC 2.7.1.23), encoded by ELI_2958 or MetaCyc_GH0C_2954_MONOMER. KEGG R00104.
- H(+) + diphosphate(3-) + AMP + NAD(+) <-> NH4(+) + ATP + deamido-NAD(2-) in the intracellular. deamido-NAD+:ammonia ligase (AMP-forming) (EC 6.3.1.5, 6.3.5.1), encoded by ELI_4098. KEGG R00189.
- H2O + deamido-NAD(2-) <-> 2 H(+) + AMP + nicotinate beta-D-ribonucleotide in the intracellular. Deamino-NAD+ nucleotidohydrolase (EC 3.6.1.22, 3.6.1.9), encoded by ELI_0971. KEGG R03004.
- 2 H(+) + 5-phosphoribosyl diphosphate + quinolinate(2-) <-> diphosphate(3-) + CO(2) + nicotinate beta-D-ribonucleotide in the intracellular. Nicotinate-nucleotide:pyrophosphate phosphoribosyltransferase (carboxylating) (EC 2.4.2.19), encoded by ELI_3093 or MetaCyc_GH0C_3089_MONOMER. KEGG R03348.
- H(+) + nicotinate beta-D-ribonucleotide + ATP <-> diphosphate(3-) + deamido-NAD(2-) in the intracellular. ATP:nicotinamide-nucleotide adenylyltransferase (EC 2.7.7.1, 2.7.7.18), encoded by ELI_1686 or MetaCyc_GH0C_1684_MONOMER. KEGG R03005.
- H(+) + nicotinate + 5-phosphoribosyl diphosphate <-> diphosphate(3-) + nicotinate beta-D-ribonucleotide in the intracellular. Nicotinate D-ribonucleotide:diphosphate phosphoribosyltransferase (EC 2.4.2.11), encoded by ELI_4127. KEGG R01724.
- H2O + nicotinamide <-> NH4(+) + nicotinate in the intracellular. Nicotinamide amidohydrolase (EC 3.5.1.19), encoded by MetaCyc_GH0C_1037_MONOMER. KEGG R01268.
- NADPH + NAD(+) <-> NADH(2-) + NADP(+) in the intracellular. NADPH:NAD+ oxidoreductase (EC 1.6.1.1, 1.6.1.2), encoded by ELI_2958. KEGG R00112.
- H2O + NADP(+) <-> NAD(+) + phosphate in the intracellular. NADP+ 2'-phosphohydrolase (EC 3.1.3.-), no gene assigned. KEGG R00118.
- H2O + beta-nicotinamide D-ribonucleotide <-> beta-nicotinamide D-riboside + phosphate in the intracellular. Nicotinamide ribonucleotide phosphohydrolase (EC 3.1.3.5), encoded by MetaCyc_GH0C_848_MONOMER or MetaCyc_GH0C_1165_MONOMER or MetaCyc_GH0C_1232_MONOMER or MetaCyc_GH0C_1241_MONOMER or MetaCyc_GH0C_3339_MONOMER. KEGG R02323.
- H(+) + nicotinamide + beta-D-ribose <-> beta-nicotinamide D-riboside + H2O in the intracellular. N-ribosylnicotinamide ribohydrolase (EC 3.2.2.1, 3.2.2.3), encoded by ELI_2205. KEGG R01273.
- Iminoaspartate + glycerone phosphate <-> 2 H2O + quinolinate(2-) + phosphate in the intracellular. glycerone phosphate:iminosuccinate alkyltransferase (cyclizing) (EC 2.5.1.72), encoded by ELI_3095 or MetaCyc_GH0C_3091_MONOMER. KEGG R04292.

Subsystem: Nicotinate and nicotinamide metabolism